One subsystem of AGORA2 Staphylococcus aureus M0673, a genome-scale metabolic model of Staphylococcus aureus M0673, version 2.01: 11 reactions and 10 genes.

1. acyl-carrier protein synthase, EC 2.7.8.7
   apoprotein + Coenzyme A → acyl carrier protein + proton + adenosine 3,5-bismonophosphate(4-)  (cytosol)
   Genes: B460_RS14090
   MetaNetX MNXR81542

2. 3-methyl-2-oxobutanoate hydroxymethyltransferase, EC 2.1.2.11
   3-methyl-2-oxobutanoate + Water + 5,10-Methylenetetrahydrofolate → 2-Dehydropantoate + 5,6,7,8-Tetrahydrofolate  (cytosol)
   Genes: 1213724.3.2531.peg
   MetaNetX MNXR3626

3. 2-dehydropantoate 2-reductase, EC 1.1.1.169
   2-Dehydropantoate + proton + Nicotinamide adenine dinucleotide phosphate - reduced → Nicotinamide adenine dinucleotide phosphate + (R)-Pantoate  (cytosol)
   Genes: 1213724.3.2379.peg or 1213724.3.2532.peg

4. pantothenate synthase, EC 6.3.2.1
   beta-alanine + ATP + (R)-Pantoate → AMP + proton + (R)-Pantothenate + Diphosphate  (cytosol)
   Genes: 1213724.3.2530.peg
   MetaNetX MNXR4088

5. Pantothenate Kinase, EC 2.7.1.33
   ATP + (R)-Pantothenate → D-4-Phosphopantothenate + ADP + proton  (cytosol)
   Genes: 1213724.3.2051_8.peg
   Rhea 16376; KEGG R03018; MetaNetX MNXR103050

6. Phosphopantothenate-Cysteine Ligase, EC 6.3.2.-, 6.3.2.5
   D-4-Phosphopantothenate + ATP + L-cysteine → N-((R)-4-Phosphopantothenoyl)-L-cysteine + AMP + proton + Diphosphate  (cytosol)
   Genes: B460_RS09580
   Rhea 25159; KEGG R04230; MetaNetX MNXR103120

7. Phosphopantothenoylcysteine Decarboxylase, EC 4.1.1.36
   N-((R)-4-Phosphopantothenoyl)-L-cysteine + proton → Carbon dioxide + Pantetheine 4-phosphate  (cytosol)
   Genes: 1213724.3.1103.peg
   Rhea 16796; KEGG R03269; MetaNetX MNXR103098

8. Phosphopantetheine Adenylyltransferase (Ec 2.7.7.3)
   ATP + proton + Pantetheine 4-phosphate → Dephospho-CoA + Diphosphate  (cytosol)
   Genes: 1213724.3.1012_15.peg
   MetaNetX MNXR4514

9. Dephospho Coenzyme A Kinase, EC 2.7.1.24
   ATP + Dephospho-CoA → ADP + Coenzyme A + proton  (cytosol)
   Genes: 1213724.3.1588_12.peg
   Rhea 18248; KEGG R00130; MetaNetX MNXR97762

10. ATP:Pantothenate 4-Phosphotransferase, EC 2.7.1.33
   ATP + pantetheine ⇌ ADP + proton + Pantetheine 4-phosphate  (cytosol)
   Genes: 1213724.3.2051_8.peg
   MetaNetX MNXR5843

11. (R)-4-Phosphopantothenate:L-Cysteine Ligase Ec:6.3.2.5
   D-4-Phosphopantothenate + CTP + L-cysteine → N-((R)-4-Phosphopantothenoyl)-L-cysteine + CMP + proton + Diphosphate  (cytosol)
   Genes: 1213724.3.1103.peg
   MetaNetX MNXR4400

Subsystem: CoA synthesis